Photosynthesis in an organism or community that the file does not name
Subsystem of iCyn731 (Fxe/biomodels), a genome-scale metabolic model of an organism or community that the file does not name. It holds 11 reactions and 46 genes.
The model file names no subsystems; reactions are grouped by the subsystem or pathway that their identifiers have in BiGG, VMH, KEGG or MetaCyc, so a group may be only a fragment of its pathway.

- Succinate [cytosol] + Plastoquinone A [periplasm] => Fumarate [cytosol] + Plastoquinol-9 [periplasm]. succinate dehydrogenase (periplasm) (EC 1.3.99.1), encoded by (Cyan7425_1569) and (Cyan7425_1283).
- 0.5 O2 + H+ + NADPH => H2O + NADP in the cytosol. Mehler reaction, NADPH depedent (EC 1.6.3.2), encoded by Cyan7425_1859 and Cyan7425_1857.
- 4 H+ [cytosol] + 2 Ferrocytochrome c6 [thylakoid Lumen] + 0.5 O2 [thylakoid Lumen] => 2 H+ [thylakoid Lumen] + 2 Ferricytochrome c6 [thylakoid Lumen] + H2O [thylakoid Lumen]. cytochrome c oxidase, synechocystis (2 protons) (EC 1.9.3.1), encoded by (Cyan7425_1211 or Cyan7425_3958) and (Cyan7425_1213 or Cyan7425_3956) and (Cyan7425_3957 or Cyan7425_1212).
- 2 H+ [cytosol] + 2 Ferricytochrome c6 [thylakoid Lumen] + Plastoquinol-9 [thylakoid Lumen] => 4 H+ [thylakoid Lumen] + 2 Ferrocytochrome c6 [thylakoid Lumen] + Plastoquinone A [thylakoid Lumen]. cytochrome b6/f complex (EC 1.10.9.1), encoded by Cyan7425_1419.
- 2 H+ [cytosol] + 2 Reduced ferredoxin [cytosol] + Plastoquinone A [thylakoid Lumen] => 2 Oxidized ferredoxin [cytosol] + Plastoquinol-9 [thylakoid Lumen]. Cyclic Electron Flow (EC 1.18.1.2), encoded by (Cyan7425_3903 and Cyan7425_5047) or (Cyan7425_4458 and Cyan7425_5047) or (Cyan7425_0882 and Cyan7425_5047) or (Cyan7425_3169 and Cyan7425_5047).
- 2 H+ [cytosol] + 2 Oxidized plastocyanin [thylakoid Lumen] + Plastoquinol-9 [thylakoid Lumen] => 4 H+ [thylakoid Lumen] + 2 Reduced plastocyanin [thylakoid Lumen] + Plastoquinone A [thylakoid Lumen]. cytochrome b6/f complex (EC 1.10.9.1), encoded by Cyan7425_1419.
- 2 H+ [cytosol] + H2O [thylakoid Lumen] + Plastoquinone A [thylakoid Lumen] + 2 Photosystem 2 photon [cytosol] => 2 H+ [thylakoid Lumen] + 0.5 O2 [thylakoid Lumen] + Plastoquinol-9 [thylakoid Lumen]. photosystem II, encoded by Cyan7425_1075 and Cyan7425_4512 and unknown gene and Cyan7425_1498 and Cyan7425_0861 and Cyan7425_0217 and Cyan7425_5031 and Cyan7425_2228 and Cyan7425_3514 and Cyan7425_2086 and Cyan7425_3824 and Cyan7425_0497 and Cyan7425_2604 and Cyan7425_0862 and Cyan7425_2376 and Cyan7425_3864 and Cyan7425_0613 and Cyan7425_2568.
- 0.5 O2 + Plastoquinol-9 => H2O + Plastoquinone A in the thylakoid Lumen. cytochrome oxidase bd (plastocianine-8: 2 protons) (lumen), encoded by Cyan7425_3998 and Cyan7425_3997.
- 4 H+ [cytosol] + 0.5 O2 [thylakoid Lumen] + 2 Reduced plastocyanin [thylakoid Lumen] => 2 H+ [thylakoid Lumen] + H2O [thylakoid Lumen] + 2 Oxidized plastocyanin [thylakoid Lumen]. cytochrome c oxidase, synechocystis (2 protons) (EC 1.9.3.1), encoded by (Cyan7425_1211 or Cyan7425_3958) and (Cyan7425_1213 or Cyan7425_3956) and (Cyan7425_3957 or Cyan7425_1212).
- 2 Oxidized ferredoxin [cytosol] + 2 Reduced plastocyanin [thylakoid Lumen] + 2 Photosystem 1 photon [cytosol] => 2 Reduced ferredoxin [cytosol] + 2 Oxidized plastocyanin [thylakoid Lumen]. photosystem I (plastocyanin), encoded by Cyan7425_4671 and Cyan7425_4670 and Cyan7425_1741 and Cyan7425_4244 and Cyan7425_4179 and Cyan7425_4002 and Cyan7425_4001 and (Cyan7425_0557 or Cyan7425_0741) and Cyan7425_1770 and Cyan7425_2339.
- 2 Oxidized ferredoxin [cytosol] + 2 Ferrocytochrome c6 [thylakoid Lumen] + 2 Photosystem 1 photon [cytosol] => 2 Reduced ferredoxin [cytosol] + 2 Ferricytochrome c6 [thylakoid Lumen]. photosystem I (ferrocytochrome), encoded by Cyan7425_4671 and Cyan7425_4670 and Cyan7425_1741 and Cyan7425_4244 and Cyan7425_4179 and Cyan7425_4002 and Cyan7425_4001 and (Cyan7425_0557 or Cyan7425_0741) and Cyan7425_1770 and Cyan7425_2339.

Genes: Cyan7425_1211, Cyan7425_3958, Cyan7425_1213, Cyan7425_3956, Cyan7425_3957, Cyan7425_1212, Cyan7425_1419, Cyan7425_3903, Cyan7425_5047, Cyan7425_4458, Cyan7425_0882, Cyan7425_3169, Cyan7425_1569, Cyan7425_1283, Cyan7425_3998, Cyan7425_3997, Cyan7425_1859, Cyan7425_1857, Cyan7425_1075, Cyan7425_4512, Cyan7425_1498, Cyan7425_0861, Cyan7425_0217, Cyan7425_5031, Cyan7425_2228, Cyan7425_3514, Cyan7425_2086, Cyan7425_3824, Cyan7425_0497, Cyan7425_2604, Cyan7425_0862, Cyan7425_2376, Cyan7425_3864, Cyan7425_0613, Cyan7425_2568, Cyan7425_4671, Cyan7425_4670, Cyan7425_1741, Cyan7425_4244, Cyan7425_4179, Cyan7425_4002, Cyan7425_4001, Cyan7425_0557, Cyan7425_0741, Cyan7425_1770, Cyan7425_2339